Methylglyoxal Metabolism in an organism or community that the file does not name
Subsystem of SRR9275227.asm1 (Gibbons-Lab/2021_microbiome_course_data), a genome-scale metabolic model of an organism or community that the file does not name. It holds 4 reactions and 8 genes.
The model file names no subsystems; reactions are grouped by the subsystem or pathway that their identifiers have in BiGG, VMH, KEGG or MetaCyc, so a group may be only a fragment of its pathway.

- Dihydroxyacetone phosphate → Methylglyoxal + Phosphate in the cytosol. Methylglyoxal synthase (EC 4.2.3.3), encoded by k141_72_112 (can also be spontaneous).
- H+ + Methylglyoxal + NADPH → Acetol cytosol + NADP+ in the cytosol. Aldose reductase (methylglyoxal) (EC 1.1.1.-), encoded by k141_37_45 or k141_38_156 or k141_69_4 or k141_70_55 or k141_70_57 or k141_73_5.
- H+ + Methylglyoxal + NADH → D-Lactaldehyde + NAD+ in the cytosol. D-Lactaldehyde:NAD+ 1-oxidoreductase (EC 1.1.1.78, 1.1.1.79), encoded by k141_37_45 or k141_38_156.
- H+ + D-Lactaldehyde + NADH ⇌ (R)-Propane-1,2-diol + NAD+ in the cytosol. Lacaldehyde reductase (R-propane-1,2-diol forming) (EC 1.1.1.77), encoded by k141_37_45 or k141_72_150.

Genes: k141_37_45, k141_38_156, k141_69_4, k141_70_55, k141_70_57, k141_73_5, k141_72_150, k141_72_112